Biosynthesis of amino acids - Pontivivens ytuae
KEGG pathway poz01230
Organism: Pontivivens ytuae (Prokaryotes > Bacteria > Alphaproteobacteria > Pontivivens)
Genes are placed on KEGG's reference pathway by orthology. The organism may not use every step.
Class: Pathway map

Valine/isoleucine biosynthesis, pyruvate => valine / 2-oxobutanoate => isoleucine (module M00019, complete in this genome)
1) Pyruvate => (S)-2-Acetolactate. (S)-2-Acetolactate + CO2 <=> 2 Pyruvate (R00226, EC 2.2.1.6). Catalysed by acetolactate synthase I/II/III large subunit: I0K15_01405, I0K15_03795, I0K15_14360, I0K15_16410, I0K15_18905; acetolactate synthase I/III small subunit: ilvN (I0K15_18890).
2) (S)-2-Acetolactate <=> 3-Hydroxy-3-methyl-2-oxobutanoic acid (R05071, EC 1.1.1.86). Catalysed by ketol-acid reductoisomerase: ilvC (I0K15_18870).
3) 3-Hydroxy-3-methyl-2-oxobutanoic acid => (R)-2,3-Dihydroxy-3-methylbutanoate. (R)-2,3-Dihydroxy-3-methylbutanoate + NADP+ <=> 3-Hydroxy-3-methyl-2-oxobutanoic acid + NADPH + H+ (R04440, EC 1.1.1.86). Catalysed by ketol-acid reductoisomerase: ilvC.
- Alternative to steps 2-3: (S)-2-Acetolactate => (R)-2,3-Dihydroxy-3-methylbutanoate. (R)-2,3-Dihydroxy-3-methylbutanoate + NADP+ <=> (S)-2-Acetolactate + NADPH + H+ (R04439, EC 1.1.1.86). Catalysed by ketol-acid reductoisomerase: ilvC.
4) (R)-2,3-Dihydroxy-3-methylbutanoate => 3-Methyl-2-oxobutanoic acid. (R)-2,3-Dihydroxy-3-methylbutanoate <=> 3-Methyl-2-oxobutanoic acid + H2O (R04441, EC 4.2.1.9). Catalysed by dihydroxy-acid dehydratase: ilvD (I0K15_14210).
5) 3-Methyl-2-oxobutanoic acid <=> L-Valine. L-Valine + 2-Oxoglutarate <=> 3-Methyl-2-oxobutanoic acid + L-Glutamate (R01214, EC 2.6.1.42). Catalysed by branched-chain amino acid aminotransferase: I0K15_07205, I0K15_12105, I0K15_13805.
6) New starting compound: 2-Oxobutanoate => (S)-2-Aceto-2-hydroxybutanoate. Pyruvate + 2-Oxobutanoate <=> (S)-2-Aceto-2-hydroxybutanoate + CO2 (R08648, EC 2.2.1.6). Catalysed by acetolactate synthase I/II/III large subunit: I0K15_01405, I0K15_03795, I0K15_14360, I0K15_16410, I0K15_18905; acetolactate synthase I/III small subunit: ilvN.
7) (S)-2-Aceto-2-hydroxybutanoate <=> (R)-3-Hydroxy-3-methyl-2-oxopentanoate (R05069, EC 1.1.1.86). Catalysed by ketol-acid reductoisomerase: ilvC.
8) (R)-3-Hydroxy-3-methyl-2-oxopentanoate => (R)-2,3-Dihydroxy-3-methylpentanoate. (R)-2,3-Dihydroxy-3-methylpentanoate + NADP+ <=> (R)-3-Hydroxy-3-methyl-2-oxopentanoate + NADPH + H+ (R05068, EC 1.1.1.86). Catalysed by ketol-acid reductoisomerase: ilvC.
9) (R)-2,3-Dihydroxy-3-methylpentanoate => (S)-3-Methyl-2-oxopentanoic acid. (R)-2,3-Dihydroxy-3-methylpentanoate <=> (S)-3-Methyl-2-oxopentanoic acid + H2O (R05070, EC 4.2.1.9). Catalysed by dihydroxy-acid dehydratase: ilvD.
10) (S)-3-Methyl-2-oxopentanoic acid <=> L-Isoleucine. L-Isoleucine + 2-Oxoglutarate <=> (S)-3-Methyl-2-oxopentanoic acid + L-Glutamate (R02199, EC 2.6.1.42). Catalysed by branched-chain amino acid aminotransferase: I0K15_07205, I0K15_12105, I0K15_13805.

Lysine biosynthesis, succinyl-DAP pathway, aspartate => lysine (module M00016, complete in this genome)
1) L-Aspartate => 4-Phospho-L-aspartate. ATP + L-Aspartate <=> ADP + 4-Phospho-L-aspartate (R00480, EC 2.7.2.4). Catalysed by aspartate kinase: I0K15_06235.
2) 4-Phospho-L-aspartate => L-Aspartate 4-semialdehyde. L-Aspartate 4-semialdehyde + Orthophosphate + NADP+ <=> 4-Phospho-L-aspartate + NADPH + H+ (R02291, EC 1.2.1.11). Catalysed by aspartate-semialdehyde dehydrogenase: I0K15_08020.
3) L-Aspartate 4-semialdehyde => (2S,4S)-4-Hydroxy-2,3,4,5-tetrahydrodipicolinate. L-Aspartate 4-semialdehyde + Pyruvate <=> (2S,4S)-4-Hydroxy-2,3,4,5-tetrahydrodipicolinate + H2O (R10147, EC 4.3.3.7). Catalysed by 4-hydroxy-tetrahydrodipicolinate synthase: I0K15_12915.
4) (2S,4S)-4-Hydroxy-2,3,4,5-tetrahydrodipicolinate => 2,3,4,5-Tetrahydrodipicolinate. 2,3,4,5-Tetrahydrodipicolinate + NAD+ + H2O <=> (2S,4S)-4-Hydroxy-2,3,4,5-tetrahydrodipicolinate + NADH + H+ (R04198, EC 1.17.1.8). Catalysed by 4-hydroxy-tetrahydrodipicolinate reductase: I0K15_12990. Alternatively: 2,3,4,5-Tetrahydrodipicolinate + NADP+ + H2O <=> (2S,4S)-4-Hydroxy-2,3,4,5-tetrahydrodipicolinate + NADPH + H+ (R04199, EC 1.17.1.8). Catalysed by 4-hydroxy-tetrahydrodipicolinate reductase: I0K15_12990.
5) 2,3,4,5-Tetrahydrodipicolinate => N-Succinyl-2-L-amino-6-oxoheptanedioate. Succinyl-CoA + 2,3,4,5-Tetrahydrodipicolinate + H2O <=> CoA + N-Succinyl-2-L-amino-6-oxoheptanedioate (R04365, EC 2.3.1.117). Catalysed by 2,3,4,5-tetrahydropyridine-2,6-dicarboxylate N-succinyltransferase: dapD (I0K15_20145).
6) N-Succinyl-2-L-amino-6-oxoheptanedioate => N-Succinyl-LL-2,6-diaminoheptanedioate. N-Succinyl-LL-2,6-diaminoheptanedioate + 2-Oxoglutarate <=> N-Succinyl-2-L-amino-6-oxoheptanedioate + L-Glutamate (R04475, EC 2.6.1.17). Catalysed by acetylornithine/N-succinyldiaminopimelate aminotransferase: I0K15_12670.
7) N-Succinyl-LL-2,6-diaminoheptanedioate => LL-2,6-Diaminoheptanedioate. N-Succinyl-LL-2,6-diaminoheptanedioate + H2O <=> Succinate + LL-2,6-Diaminoheptanedioate (R02734, EC 3.5.1.18). Catalysed by succinyl-diaminopimelate desuccinylase: I0K15_10480, dapE (I0K15_20105).
8) LL-2,6-Diaminoheptanedioate <=> meso-2,6-Diaminoheptanedioate (R02735, EC 5.1.1.7). Catalysed by diaminopimelate epimerase: I0K15_19065.
9) meso-2,6-Diaminoheptanedioate => L-Lysine. meso-2,6-Diaminoheptanedioate <=> L-Lysine + CO2 (R00451, EC 4.1.1.20). Catalysed by diaminopimelate decarboxylase: lysA (I0K15_04665), I0K15_09925.

Methionine biosynthesis, aspartate => homoserine => methionine (module M00017, complete in this genome)
1) L-Aspartate => 4-Phospho-L-aspartate. Reaction R00480 (I0K15_06235), as in step 1 of module M00016.
2) 4-Phospho-L-aspartate => L-Aspartate 4-semialdehyde. Reaction R02291 (I0K15_08020), as in step 2 of module M00016.
3) L-Aspartate 4-semialdehyde => L-Homoserine. L-Homoserine + NAD+ <=> L-Aspartate 4-semialdehyde + NADH + H+ (R01773, EC 1.1.1.3). Catalysed by homoserine dehydrogenase: I0K15_13935. Alternatively: L-Homoserine + NADP+ <=> L-Aspartate 4-semialdehyde + NADPH + H+ (R01775, EC 1.1.1.3). Catalysed by homoserine dehydrogenase: I0K15_13935.
4) L-Homoserine => O-Succinyl-L-homoserine. Succinyl-CoA + L-Homoserine <=> CoA + O-Succinyl-L-homoserine (R01777, EC 2.3.1.46). Catalysed by homoserine O-succinyltransferase/O-acetyltransferase: I0K15_19010.
5) O-Succinyl-L-homoserine => L-Cystathionine. O-Succinyl-L-homoserine + L-Cysteine <=> L-Cystathionine + Succinate (R03260, EC 2.5.1.48). Catalysed by cystathionine gamma-synthase: I0K15_17245.
6) From the product of step 3: L-Homoserine => O-Phospho-L-homoserine. Reaction R01771. No gene is listed for this step.
7) O-Phospho-L-homoserine => L-Cystathionine. Reaction R13363. No gene is listed for this step.
8) L-Cystathionine => L-Homocysteine. L-Cystathionine + H2O <=> L-Homocysteine + Ammonia + Pyruvate (R01286, EC 4.4.1.13). Catalysed by cysteine-S-conjugate beta-lyase: I0K15_17055.
9) L-Homocysteine => L-Methionine. 5-Methyltetrahydrofolate + L-Homocysteine <=> Tetrahydrofolate + L-Methionine (R00946, EC 2.1.1.13). Catalysed by 5-methyltetrahydrofolate--homocysteine methyltransferase: I0K15_17180, bmt (I0K15_17700). Alternatively: 5-Methyltetrahydropteroyltri-L-glutamate + L-Homocysteine <=> Tetrahydropteroyltri-L-glutamate + L-Methionine (R04405, EC 2.1.1.14). Catalysed by 5-methyltetrahydropteroyltriglutamate--homocysteine methyltransferase: I0K15_20690.

Shikimate pathway, phosphoenolpyruvate + erythrose-4P => chorismate (module M00022, complete in this genome)
1) Phosphoenolpyruvate + D-Erythrose 4-phosphate => 2-Dehydro-3-deoxy-D-arabino-heptonate 7-phosphate. Phosphoenolpyruvate + D-Erythrose 4-phosphate + H2O <=> 2-Dehydro-3-deoxy-D-arabino-heptonate 7-phosphate + Orthophosphate (R01826, EC 2.5.1.54). Catalysed by 3-deoxy-7-phosphoheptulonate synthase: I0K15_16470.
2) 2-Dehydro-3-deoxy-D-arabino-heptonate 7-phosphate => 3-Dehydroquinate. 2-Dehydro-3-deoxy-D-arabino-heptonate 7-phosphate <=> 3-Dehydroquinate + Orthophosphate (R03083, EC 4.2.3.4). Catalysed by 3-dehydroquinate synthase: I0K15_19545.
3) 3-Dehydroquinate => 3-Dehydroshikimate. 3-Dehydroquinate <=> 3-Dehydroshikimate + H2O (R03084, EC 4.2.1.10). Catalysed by 3-dehydroquinate dehydratase II: aroQ (I0K15_02335).
4) 3-Dehydroshikimate => Shikimate. Shikimate + NADP+ <=> 3-Dehydroshikimate + NADPH + H+ (R02413, EC 1.1.1.25). Catalysed by shikimate dehydrogenase: I0K15_09270.
5) Shikimate => Shikimate 3-phosphate. ATP + Shikimate <=> ADP + Shikimate 3-phosphate (R02412, EC 2.7.1.71). Catalysed by shikimate kinase: I0K15_19550.
6) Shikimate 3-phosphate => 5-O-(1-Carboxyvinyl)-3-phosphoshikimate. Phosphoenolpyruvate + Shikimate 3-phosphate <=> Orthophosphate + 5-O-(1-Carboxyvinyl)-3-phosphoshikimate (R03460, EC 2.5.1.19). Catalysed by 3-phosphoshikimate 1-carboxyvinyltransferase: aroA (I0K15_05720).
7) 5-O-(1-Carboxyvinyl)-3-phosphoshikimate => Chorismate. 5-O-(1-Carboxyvinyl)-3-phosphoshikimate <=> Chorismate + Orthophosphate (R01714, EC 4.2.3.5). Catalysed by chorismate synthase: aroC (I0K15_08205).

Tryptophan biosynthesis, chorismate => tryptophan (module M00023, complete in this genome)
1) Chorismate => Anthranilate. Chorismate + Ammonia <=> Anthranilate + Pyruvate + H2O (R00985, EC 4.1.3.27). Catalysed by anthranilate synthase component I: I0K15_19630; anthranilate synthase component II: I0K15_19640. Alternatively: Chorismate + L-Glutamine <=> Anthranilate + Pyruvate + L-Glutamate (R00986, EC 4.1.3.27). Catalysed by anthranilate synthase component I: I0K15_19630; anthranilate synthase component II: I0K15_19640.
2) Anthranilate => N-(5-Phospho-D-ribosyl)anthranilate. N-(5-Phospho-D-ribosyl)anthranilate + Diphosphate <=> Anthranilate + 5-Phospho-alpha-D-ribose 1-diphosphate (R01073, EC 2.4.2.18). Catalysed by anthranilate phosphoribosyltransferase: trpD (I0K15_19645).
3) N-(5-Phospho-D-ribosyl)anthranilate <=> 1-(2-Carboxyphenylamino)-1-deoxy-D-ribulose 5-phosphate (R03509, EC 5.3.1.24). Catalysed by phosphoribosylanthranilate isomerase: I0K15_05690.
4) 1-(2-Carboxyphenylamino)-1-deoxy-D-ribulose 5-phosphate => Indoleglycerol phosphate. 1-(2-Carboxyphenylamino)-1-deoxy-D-ribulose 5-phosphate <=> Indoleglycerol phosphate + CO2 + H2O (R03508, EC 4.1.1.48). Catalysed by indole-3-glycerol phosphate synthase: trpC (I0K15_19750).
5) Indoleglycerol phosphate => L-Tryptophan. L-Serine + Indoleglycerol phosphate <=> L-Tryptophan + D-Glyceraldehyde 3-phosphate + H2O (R02722, EC 4.2.1.20). Catalysed by tryptophan synthase alpha chain: I0K15_05665; tryptophan synthase beta chain: trpB (I0K15_05685).

Ornithine biosynthesis, glutamate => ornithine (module M00028, complete in this genome)
1) L-Glutamate => N-Acetyl-L-glutamate. Acetyl-CoA + L-Glutamate <=> CoA + N-Acetyl-L-glutamate (R00259, EC 2.3.1.1). Catalysed by glutamate N-acetyltransferase / amino-acid N-acetyltransferase: argJ (I0K15_06505); N-acetylglutamate synthase: I0K15_12900.
2) N-Acetyl-L-glutamate => N-Acetyl-L-glutamate 5-phosphate. ATP + N-Acetyl-L-glutamate <=> ADP + N-Acetyl-L-glutamate 5-phosphate (R02649, EC 2.7.2.8). Catalysed by acetylglutamate kinase: argB (I0K15_05800).
3) N-Acetyl-L-glutamate 5-phosphate => N-Acetyl-L-glutamate 5-semialdehyde. N-Acetyl-L-glutamate 5-semialdehyde + Orthophosphate + NADP+ <=> N-Acetyl-L-glutamate 5-phosphate + NADPH + H+ (R03443, EC 1.2.1.38). Catalysed by N-acetyl-gamma-glutamyl-phosphate reductase: I0K15_17565.
4) N-Acetyl-L-glutamate 5-semialdehyde => N-Acetylornithine. N-Acetylornithine + 2-Oxoglutarate <=> N-Acetyl-L-glutamate 5-semialdehyde + L-Glutamate (R02283, EC 2.6.1.11). Catalysed by acetylornithine/N-succinyldiaminopimelate aminotransferase: I0K15_12670.
5) N-Acetylornithine => L-Ornithine. N-Acetylornithine + H2O <=> Acetate + L-Ornithine (R00669, EC 3.5.1.16). Catalysed by acetylornithine deacetylase: argE (I0K15_01050). Alternatively: N-Acetylornithine + L-Glutamate <=> L-Ornithine + N-Acetyl-L-glutamate (R02282, EC 2.3.1.35). Catalysed by glutamate N-acetyltransferase / amino-acid N-acetyltransferase: argJ.

Glycolysis, core module involving three-carbon compounds (module M00002, complete in this genome)
1) Glycerone phosphate <=> D-Glyceraldehyde 3-phosphate. D-Glyceraldehyde 3-phosphate <=> Glycerone phosphate (R01015, EC 5.3.1.1). Catalysed by triosephosphate isomerase (TIM): I0K15_03040.
2) D-Glyceraldehyde 3-phosphate <=> 3-Phospho-D-glyceroyl phosphate. D-Glyceraldehyde 3-phosphate + Orthophosphate + NAD+ <=> 3-Phospho-D-glyceroyl phosphate + NADH + H+ (R01061, EC 1.2.1.12). Catalysed by glyceraldehyde 3-phosphate dehydrogenase (phosphorylating): gap (I0K15_19190).
3) 3-Phospho-D-glyceroyl phosphate <=> 3-Phospho-D-glycerate. ATP + 3-Phospho-D-glycerate <=> ADP + 3-Phospho-D-glyceroyl phosphate (R01512, EC 2.7.2.3). Catalysed by phosphoglycerate kinase: I0K15_18730.
4) 3-Phospho-D-glycerate <=> 2-Phospho-D-glycerate. 2-Phospho-D-glycerate <=> 3-Phospho-D-glycerate (R01518, EC 5.4.2.12). Catalysed by 2,3-bisphosphoglycerate-independent phosphoglycerate mutase: I0K15_14585.
5) 2-Phospho-D-glycerate <=> Phosphoenolpyruvate. 2-Phospho-D-glycerate <=> Phosphoenolpyruvate + H2O (R00658, EC 4.2.1.11). Catalysed by enolase 1/2/3: eno (I0K15_18315).
6) Phosphoenolpyruvate => Pyruvate. ATP + Pyruvate <=> ADP + Phosphoenolpyruvate (R00200, EC 2.7.1.40). Catalysed by pyruvate kinase: pyk (I0K15_13345).

Pentose phosphate pathway, non-oxidative phase, fructose-6P => ribose-5P (module M00007, complete in this genome)
1) D-Fructose 6-phosphate + D-Glyceraldehyde 3-phosphate <=> D-Erythrose 4-phosphate + D-Xylulose 5-phosphate (R01067, EC 2.2.1.1). Catalysed by transketolase: I0K15_12380, I0K15_12385, tkt (I0K15_18750).
2) D-Erythrose 4-phosphate + D-Fructose 6-phosphate <=> Sedoheptulose 7-phosphate + D-Glyceraldehyde 3-phosphate. Sedoheptulose 7-phosphate + D-Glyceraldehyde 3-phosphate <=> D-Erythrose 4-phosphate + D-Fructose 6-phosphate (R08575, EC 2.2.1.2). Catalysed by transaldolase: fsa (I0K15_13070).
3) Sedoheptulose 7-phosphate + D-Glyceraldehyde 3-phosphate <=> D-Ribose 5-phosphate + D-Xylulose 5-phosphate (R01641, EC 2.2.1.1). Catalysed by transketolase: I0K15_12380, I0K15_12385, tkt.
4) D-Xylulose 5-phosphate <=> D-Ribulose 5-phosphate. D-Ribulose 5-phosphate <=> D-Xylulose 5-phosphate (R01529, EC 5.1.3.1). Catalysed by ribulose-phosphate 3-epimerase: I0K15_00715.
5) D-Ribulose 5-phosphate <=> D-Ribose 5-phosphate. D-Ribose 5-phosphate <=> D-Ribulose 5-phosphate (R01056, EC 5.3.1.6). Catalysed by ribose 5-phosphate isomerase A: rpiA (I0K15_16985).

Serine biosynthesis, glycerate-3P => serine (module M00020, complete in this genome)
1) 3-Phospho-D-glycerate <=> 3-Phosphonooxypyruvate. 3-Phospho-D-glycerate + NAD+ <=> 3-Phosphonooxypyruvate + NADH + H+ (R01513, EC 1.1.1.95). Catalysed by D-3-phosphoglycerate dehydrogenase / 2-oxoglutarate reductase: I0K15_16285, I0K15_20015.
2) 3-Phosphonooxypyruvate <=> O-Phospho-L-serine. O-Phospho-L-serine + 2-Oxoglutarate <=> 3-Phosphonooxypyruvate + L-Glutamate (R04173, EC 2.6.1.52). Catalysed by phosphoserine aminotransferase: I0K15_20020.
3) O-Phospho-L-serine => L-Serine. O-Phospho-L-serine + H2O <=> L-Serine + Orthophosphate (R00582, EC 3.1.3.3). Catalysed by phosphoserine phosphatase: serB (I0K15_16475).

Citrate cycle, first carbon oxidation, oxaloacetate => 2-oxoglutarate (module M00010, complete in this genome)
1) Oxaloacetate + Acetyl-CoA => Citrate. Citrate + CoA <=> Acetyl-CoA + H2O + Oxaloacetate (R00351, EC 2.3.3.1). Catalysed by citrate synthase: gltA (I0K15_19780).
2) Citrate => Isocitrate. Citrate <=> cis-Aconitate + H2O (R01325, EC 4.2.1.3). Catalysed by aconitate hydratase A / 2-methylisocitrate dehydratase: acnA (I0K15_02630). Then: Isocitrate <=> cis-Aconitate + H2O (R01900, EC 4.2.1.3). Catalysed by aconitate hydratase A / 2-methylisocitrate dehydratase: acnA. Alternatively: Citrate <=> Isocitrate (R01324, EC 4.2.1.3). Catalysed by aconitate hydratase A / 2-methylisocitrate dehydratase: acnA.
3) Isocitrate => 2-Oxoglutarate. Isocitrate + NADP+ <=> Oxalosuccinate + NADPH + H+ (R01899, EC 1.1.1.42). Catalysed by isocitrate dehydrogenase: I0K15_17855. Then: Oxalosuccinate <=> 2-Oxoglutarate + CO2 (R00268, EC 1.1.1.42). Catalysed by isocitrate dehydrogenase: I0K15_17855. Alternatively: Isocitrate + NADP+ <=> 2-Oxoglutarate + CO2 + NADPH + H+ (R00267, EC 1.1.1.42). Catalysed by isocitrate dehydrogenase: I0K15_17855.

Proline biosynthesis, glutamate => proline (module M00015, complete in this genome)
1) L-Glutamate => L-Glutamyl 5-phosphate. ATP + L-Glutamate <=> ADP + L-Glutamyl 5-phosphate (R00239, EC 2.7.2.11). Catalysed by glutamate 5-kinase: I0K15_15810.
2) L-Glutamyl 5-phosphate => L-Glutamate 5-semialdehyde. L-Glutamate 5-semialdehyde + Orthophosphate + NADP+ <=> L-Glutamyl 5-phosphate + NADPH + H+ (R03313, EC 1.2.1.41). Catalysed by glutamate-5-semialdehyde dehydrogenase: I0K15_15820.
3) L-Glutamate 5-semialdehyde => (S)-1-Pyrroline-5-carboxylate. L-Glutamate 5-semialdehyde <=> (S)-1-Pyrroline-5-carboxylate + H2O (R03314). Non-enzymatic.
4) (S)-1-Pyrroline-5-carboxylate => L-Proline. L-Proline + NADP+ <=> (S)-1-Pyrroline-5-carboxylate + NADPH + H+ (R01251, EC 1.5.1.2). Catalysed by pyrroline-5-carboxylate reductase: I0K15_03500.

Arginine biosynthesis, ornithine => arginine (module M00844, complete in this genome)
1) Carbamoyl phosphate + L-Ornithine => L-Citrulline. Carbamoyl phosphate + L-Ornithine <=> Orthophosphate + L-Citrulline (R01398, EC 2.1.3.3). Catalysed by ornithine carbamoyltransferase: argF (I0K15_12675).
2) L-Citrulline + L-Aspartate => N-(L-Arginino)succinate. ATP + L-Citrulline + L-Aspartate <=> AMP + Diphosphate + N-(L-Arginino)succinate (R01954, EC 6.3.4.5). Catalysed by argininosuccinate synthase: I0K15_20210.
3) N-(L-Arginino)succinate => L-Arginine + Fumarate. N-(L-Arginino)succinate <=> Fumarate + L-Arginine (R01086, EC 4.3.2.1). Catalysed by argininosuccinate lyase: argH (I0K15_04680), argH (I0K15_14075).

Cysteine biosynthesis, serine => cysteine (module M00021, complete in this genome)
1) L-Serine => O-Acetyl-L-serine. L-Serine + Acetyl-CoA <=> O-Acetyl-L-serine + CoA (R00586, EC 2.3.1.30). Catalysed by serine O-acetyltransferase: cysE (I0K15_18670).
2) O-Acetyl-L-serine + Hydrogen sulfide => L-Cysteine. O-Acetyl-L-serine + Hydrogen sulfide <=> L-Cysteine + Acetate (R00897, EC 2.5.1.47). Catalysed by cysteine synthase: I0K15_00525.

Histidine biosynthesis, PRPP => histidine (module M00026, partly present)
1) 5-Phospho-alpha-D-ribose 1-diphosphate => 1-(5-Phospho-D-ribosyl)-ATP. 1-(5-Phospho-D-ribosyl)-ATP + Diphosphate <=> ATP + 5-Phospho-alpha-D-ribose 1-diphosphate (R01071, EC 2.4.2.17). Catalysed by ATP phosphoribosyltransferase: I0K15_08320; ATP phosphoribosyltransferase regulatory subunit: I0K15_08315.
2) 1-(5-Phospho-D-ribosyl)-ATP => Phosphoribosyl-AMP. 1-(5-Phospho-D-ribosyl)-ATP + H2O <=> Phosphoribosyl-AMP + Diphosphate (R04035, EC 3.6.1.31). Catalysed by phosphoribosyl-ATP pyrophosphohydrolase: I0K15_07405.
3) Phosphoribosyl-AMP => 5-(5-Phospho-D-ribosylaminoformimino)-1-(5-phosphoribosyl)-imidazole-4-carboxamide. Phosphoribosyl-AMP + H2O <=> 5-(5-Phospho-D-ribosylaminoformimino)-1-(5-phosphoribosyl)-imidazole-4-carboxamide (R04037, EC 3.5.4.19). Catalysed by phosphoribosyl-AMP cyclohydrolase: hisI (I0K15_19960).
4) 5-(5-Phospho-D-ribosylaminoformimino)-1-(5-phosphoribosyl)-imidazole-4-carboxamide <=> N-(5'-Phospho-D-1'-ribulosylformimino)-5-amino-1-(5''-phospho-D-ribosyl)-4-imidazolecarboxamide (R04640, EC 5.3.1.16). Catalysed by phosphoribosylformimino-5-aminoimidazole carboxamide ribotide isomerase: hisA (I0K15_07385).
5) N-(5'-Phospho-D-1'-ribulosylformimino)-5-amino-1-(5''-phospho-D-ribosyl)-4-imidazolecarboxamide => D-erythro-1-(Imidazol-4-yl)glycerol 3-phosphate. N-(5'-Phospho-D-1'-ribulosylformimino)-5-amino-1-(5''-phospho-D-ribosyl)-4-imidazolecarboxamide + L-Glutamine <=> D-erythro-1-(Imidazol-4-yl)glycerol 3-phosphate + 1-(5'-Phosphoribosyl)-5-amino-4-imidazolecarboxamide + L-Glutamate (R04558, EC 4.3.2.10). Catalysed by imidazole glycerol-phosphate synthase subunit HisF: hisF (I0K15_07400); imidazole glycerol-phosphate synthase subunit HisH: hisH (I0K15_07375).
6) D-erythro-1-(Imidazol-4-yl)glycerol 3-phosphate => 3-(Imidazol-4-yl)-2-oxopropyl phosphate. D-erythro-1-(Imidazol-4-yl)glycerol 3-phosphate <=> 3-(Imidazol-4-yl)-2-oxopropyl phosphate + H2O (R03457, EC 4.2.1.19). Catalysed by imidazoleglycerol-phosphate dehydratase: hisB (I0K15_07370).
7) 3-(Imidazol-4-yl)-2-oxopropyl phosphate => L-Histidinol phosphate. L-Histidinol phosphate + 2-Oxoglutarate <=> 3-(Imidazol-4-yl)-2-oxopropyl phosphate + L-Glutamate (R03243, EC 2.6.1.9). Catalysed by histidinol-phosphate aminotransferase: I0K15_12580, I0K15_20220.
8) L-Histidinol phosphate => L-Histidinol. Reaction R03013. No gene is listed for this step.
9) L-Histidinol => L-Histidinal. L-Histidinol + NAD+ <=> L-Histidinal + NADH + H+ (R03012, EC 1.1.1.23). Catalysed by histidinol dehydrogenase: hisD (I0K15_16135).
10) L-Histidinal => L-Histidine. L-Histidinal + H2O + NAD+ <=> L-Histidine + NADH + H+ (R01163, EC 1.1.1.23). Catalysed by histidinol dehydrogenase: hisD.

Phenylalanine biosynthesis, chorismate => phenylpyruvate => phenylalanine (module M00024, partly present)
1) Chorismate <=> Prephenate (R01715, EC 5.4.99.5). Catalysed by chorismate mutase: I0K15_13895; chorismate mutase: I0K15_04280.
2) Prephenate => Phenylpyruvate. Prephenate <=> Phenylpyruvate + H2O + CO2 (R01373, EC 4.2.1.51). Catalysed by prephenate dehydratase: I0K15_04890.
3) Phenylpyruvate => L-Phenylalanine. L-Phenylalanine + 2-Oxoglutarate <=> Phenylpyruvate + L-Glutamate (R00694, EC 2.6.1.1, 2.6.1.9). Catalysed by aspartate aminotransferase: I0K15_19450; aspartate aminotransferase: I0K15_01470; histidinol-phosphate aminotransferase: I0K15_12580, I0K15_20220.

Isoleucine biosynthesis, pyruvate => 2-oxobutanoate (module M00535, partly present)
1) Pyruvate => (R)-2-Methylmalate. Reaction R07399. No gene is listed for this step.
2) (R)-2-Methylmalate => 2-Methylmaleate. (R)-2-Methylmalate <=> 2-Methylmaleate + H2O (R03896, EC 4.2.1.35). Catalysed by 3-isopropylmalate/(R)-2-methylmalate dehydratase large subunit: leuC (I0K15_07480), leuC (I0K15_15695); 3-isopropylmalate/(R)-2-methylmalate dehydratase small subunit: leuD (I0K15_07490), leuD (I0K15_15690).
3) 2-Methylmaleate => D-erythro-3-Methylmalate. 2-Methylmaleate + H2O <=> D-erythro-3-Methylmalate (R03898, EC 4.2.1.35). Catalysed by 3-isopropylmalate/(R)-2-methylmalate dehydratase large subunit: leuC; 3-isopropylmalate/(R)-2-methylmalate dehydratase small subunit: leuD.
4) D-erythro-3-Methylmalate => 2-Oxobutanoate. 2-Oxobutanoate + CO2 + NADH + H+ <=> D-erythro-3-Methylmalate + NAD+ (R00994, EC 1.1.1.85). Catalysed by 3-isopropylmalate dehydrogenase: leuB (I0K15_07505), I0K15_15435.

Formaldehyde assimilation, ribulose monophosphate pathway (module M00345, partly present)
1) D-Ribulose 5-phosphate + Formaldehyde <=> D-arabino-Hex-3-ulose 6-phosphate. Reaction R05338. No gene is listed for this step.
2) D-arabino-Hex-3-ulose 6-phosphate <=> D-Fructose 6-phosphate. Reaction R05339. No gene is listed for this step.
3) D-Fructose 6-phosphate <=> D-Fructose 1,6-bisphosphate. ATP + D-Fructose 6-phosphate <=> ADP + D-Fructose 1,6-bisphosphate (R00756, EC 2.7.1.11). Catalysed by 6-phosphofructokinase 2: I0K15_20120.
4) D-Fructose 1,6-bisphosphate <=> D-Glyceraldehyde 3-phosphate. D-Fructose 1,6-bisphosphate <=> Glycerone phosphate + D-Glyceraldehyde 3-phosphate (R01068, EC 4.1.2.13). Catalysed by fructose-bisphosphate aldolase, class II: I0K15_20605; fructose-bisphosphate aldolase, class I: I0K15_18720.

Further reactions
- N-Acetyl-L-citrulline => L-Citrulline. N-Acetyl-L-citrulline + H2O <=> Acetate + L-Citrulline (R09107, EC 3.5.1.16). Catalysed by acetylornithine deacetylase: argE.
- L-Threonine => 2-Oxobutanoate. L-Threonine <=> 2-Oxobutanoate + Ammonia (R00996, EC 4.3.1.19). Catalysed by threonine dehydratase: I0K15_05480, I0K15_09760.
- L-Methionine => S-Adenosyl-L-methionine. Orthophosphate + Diphosphate + S-Adenosyl-L-methionine <=> ATP + L-Methionine + H2O (R00177, EC 2.5.1.6). Catalysed by S-adenosylmethionine synthetase: I0K15_05745.
- O-Phospho-L-homoserine => L-Threonine. O-Phospho-L-homoserine + H2O <=> L-Threonine + Orthophosphate (R01466, EC 4.2.3.1). Catalysed by threonine synthase: I0K15_10775.
- Prephenate => 3-(4-Hydroxyphenyl)pyruvate. Prephenate + NAD+ <=> 3-(4-Hydroxyphenyl)pyruvate + CO2 + NADH + H+ (R01728, EC 1.3.1.12). Catalysed by cyclohexadieny/prephenate dehydrogenase: I0K15_12575.
- 3-(4-Hydroxyphenyl)pyruvate => L-Tyrosine. L-Tyrosine + 2-Oxoglutarate <=> 3-(4-Hydroxyphenyl)pyruvate + L-Glutamate (R00734, EC 2.6.1.1, 2.6.1.9). Catalysed by aspartate aminotransferase: I0K15_19450; aspartate aminotransferase: I0K15_01470; histidinol-phosphate aminotransferase: I0K15_12580, I0K15_20220.
- L-Arogenate => L-Tyrosine. L-Arogenate + NAD+ <=> L-Tyrosine + CO2 + NADH + H+ (R00732, EC 1.3.1.43). Catalysed by cyclohexadieny/prephenate dehydrogenase: I0K15_12575.
- L-Arogenate => L-Phenylalanine. L-Arogenate <=> L-Phenylalanine + H2O + CO2 (R00691, EC 4.2.1.51). Catalysed by prephenate dehydratase: I0K15_04890.
- D-Ribose 5-phosphate => 5-Phospho-alpha-D-ribose 1-diphosphate. ATP + D-Ribose 5-phosphate <=> AMP + 5-Phospho-alpha-D-ribose 1-diphosphate (R01049, EC 2.7.6.1). Catalysed by ribose-phosphate pyrophosphokinase: I0K15_08825.
- Pyruvate => Oxaloacetate. ATP + Pyruvate + HCO3- <=> ADP + Orthophosphate + Oxaloacetate (R00344, EC 6.4.1.1). Catalysed by pyruvate carboxylase: pyc (I0K15_12530).
- 3-Methyl-2-oxobutanoic acid => alpha-Isopropylmalate. alpha-Isopropylmalate + CoA <=> Acetyl-CoA + 3-Methyl-2-oxobutanoic acid + H2O (R01213, EC 2.3.3.13). Catalysed by 2-isopropylmalate synthase: I0K15_08265, I0K15_16670.
- alpha-Isopropylmalate => (2R,3S)-3-Isopropylmalate. (2R,3S)-3-Isopropylmalate <=> alpha-Isopropylmalate (R10170, EC 4.2.1.33). Catalysed by 3-isopropylmalate/(R)-2-methylmalate dehydratase large subunit: leuC; 3-isopropylmalate/(R)-2-methylmalate dehydratase small subunit: leuD.
- (2R,3S)-3-Isopropylmalate => 4-Methyl-2-oxopentanoate. (2R,3S)-3-Isopropylmalate + NAD+ <=> 4-Methyl-2-oxopentanoate + CO2 + NADH + H+ (R10052, EC 1.1.1.85). Catalysed by 3-isopropylmalate dehydrogenase: leuB, I0K15_15435.
- L-Aspartate <=> Oxaloacetate. L-Aspartate + 2-Oxoglutarate <=> Oxaloacetate + L-Glutamate (R00355, EC 2.6.1.1). Catalysed by aspartate aminotransferase: I0K15_19450; aspartate aminotransferase: I0K15_01470.
- L-Glutamate => L-Glutamine. ATP + L-Glutamate + Ammonia <=> ADP + Orthophosphate + L-Glutamine (R00253, EC 6.3.1.2). Catalysed by glutamine synthetase: I0K15_01530, I0K15_08985, glnA (I0K15_15850).
- L-Glutamine => L-Glutamate. 2 L-Glutamate + NADP+ <=> L-Glutamine + 2-Oxoglutarate + NADPH + H+ (R00114, EC 1.4.1.13). Catalysed by glutamate synthase (NADPH) large chain: gltB (I0K15_08650); glutamate synthase (NADPH) small chain: I0K15_08635.
- L-Threonine <=> Glycine. L-Threonine <=> Glycine + Acetaldehyde (R00751, EC 4.1.2.48). Catalysed by threonine aldolase: I0K15_08805.
- Glycine <=> L-Serine. 5,10-Methylenetetrahydrofolate + Glycine + H2O <=> Tetrahydrofolate + L-Serine (R00945, EC 2.1.2.1). Catalysed by glycine hydroxymethyltransferase: I0K15_03485.
- L-Serine => Pyruvate. L-Serine <=> Pyruvate + Ammonia (R00220, EC 4.3.1.17, 4.3.1.19). Catalysed by L-serine dehydratase: I0K15_13250; threonine dehydratase: I0K15_05480, I0K15_09760.
- (S)-1-Pyrroline-5-carboxylate => L-Proline. L-Proline + NAD+ <=> (S)-1-Pyrroline-5-carboxylate + NADH + H+ (R01248, EC 1.5.1.2). Catalysed by pyrroline-5-carboxylate reductase: I0K15_03500.
- O-Phospho-L-serine => L-Cysteine. O-Phospho-L-serine + Hydrogen sulfide <=> L-Cysteine + Orthophosphate (R07274, EC 2.5.1.47). Catalysed by cysteine synthase: I0K15_00525.
- L-Phenylalanine => L-Tyrosine. Tetrahydrobiopterin + L-Phenylalanine + Oxygen <=> Dihydrobiopterin + L-Tyrosine + H2O (R01795, EC 1.14.16.1). Catalysed by phenylalanine-4-hydroxylase: I0K15_02070.
- L-Histidinol => L-Histidine. L-Histidinol + 2 NAD+ + H2O <=> L-Histidine + 2 NADH + 2 H+ (R01158, EC 1.1.1.23). Catalysed by histidinol dehydrogenase: hisD.
- L-Leucine <=> 4-Methyl-2-oxopentanoate. L-Leucine + 2-Oxoglutarate <=> 4-Methyl-2-oxopentanoate + L-Glutamate (R01090, EC 2.6.1.42). Catalysed by branched-chain amino acid aminotransferase: I0K15_07205, I0K15_12105, I0K15_13805.

Modules complete in this genome
- Valine/isoleucine biosynthesis, pyruvate => valine / 2-oxobutanoate => isoleucine (M00019)
- Serine biosynthesis, glycerate-3P => serine (M00020)
- Cysteine biosynthesis, serine => cysteine (M00021)
- Shikimate pathway, phosphoenolpyruvate + erythrose-4P => chorismate (M00022)
- Tryptophan biosynthesis, chorismate => tryptophan (M00023)
- Ornithine biosynthesis, glutamate => ornithine (M00028)
- Citrate cycle, first carbon oxidation, oxaloacetate => 2-oxoglutarate (M00010)
- Glycolysis, core module involving three-carbon compounds (M00002)
- PRPP biosynthesis, ribose-5P => PRPP (M00005)
- Pentose phosphate pathway, non-oxidative phase, fructose-6P => ribose-5P (M00007)
- Proline biosynthesis, glutamate => proline (M00015)
- Lysine biosynthesis, succinyl-DAP pathway, aspartate => lysine (M00016)
- Methionine biosynthesis, aspartate => homoserine => methionine (M00017)
- Isoleucine biosynthesis, threonine => 2-oxobutanoate => isoleucine (M00570)
- Leucine biosynthesis, 2-oxoisovalerate => 2-oxoisocaproate (M00432)
- Arginine biosynthesis, ornithine => arginine (M00844)
